A KEGG organism pathway
Organism: Lacipirellula parvula (Prokaryotes > Bacteria > Planctomycetota > Lacipirellula) (part 4 of 7)
The steps and any description are KEGG's general ones. This genome's genes are matched to them by orthology.

[Reaction sequence 51 (genes listed for only part of it)]
(1) Glycine <=> L-Serine. 5,10-Methylenetetrahydrofolate + Glycine + H2O <=> Tetrahydrofolate + L-Serine (R00945, EC 2.1.2.1). Catalysed by glycine hydroxymethyltransferase: PLANPX_5617.
(2) L-Serine <=> Hydroxypyruvate. L-Serine + Glyoxylate <=> Hydroxypyruvate + Glycine (R00588, EC 2.6.1.45). Catalysed by alanine-glyoxylate transaminase / serine-glyoxylate transaminase / serine-pyruvate transaminase: PLANPX_1429.
(3) Hydroxypyruvate <=> D-Glycerate. Reaction R01388. No gene is listed for this step.
(4) D-Glycerate <=> 2-Phospho-D-glycerate. D-Glycerate + ATP <=> 2-Phospho-D-glycerate + ADP (R08572, EC 2.7.1.165). Catalysed by glycerate 2-kinase: PLANPX_1745.
(5) 2-Phospho-D-glycerate <=> Phosphoenolpyruvate. Reaction R00658 (PLANPX_4698), as in step 9 of reaction sequence 6.
(6) Phosphoenolpyruvate <=> Oxaloacetate. Reaction R00345 (PLANPX_1679), as in step 3 of reaction sequence 42.
(7) Oxaloacetate <=> (S)-Malate. Reaction R00342 (PLANPX_3638), as in step 10 of reaction sequence 2.
(8) (S)-Malate <=> L-Malyl-CoA. Reaction R01256. No gene is listed for this step.
(9) L-Malyl-CoA <=> Glyoxylate. Reaction R00473. No gene is listed for this step.
(10) Glyoxylate <=> Glycine. Reaction R00588 (PLANPX_1429), as in step 2 of reaction sequence 51.

[Reaction sequence 52]
(1) L-Glutamine <=> Carbamoyl phosphate. Reaction R00575 (PLANPX_6105, PLANPX_1338), as in step 2 of reaction sequence 19.
(2) Carbamoyl phosphate <=> N-Carbamoyl-L-aspartate. Carbamoyl phosphate + L-Aspartate <=> Orthophosphate + N-Carbamoyl-L-aspartate (R01397, EC 2.1.3.2). Catalysed by aspartate carbamoyltransferase catalytic subunit: PLANPX_3656.
(3) N-Carbamoyl-L-aspartate <=> (S)-Dihydroorotate. (S)-Dihydroorotate + H2O <=> N-Carbamoyl-L-aspartate (R01993, EC 3.5.2.3). Catalysed by dihydroorotase: PLANPX_0497.
(4) (S)-Dihydroorotate <=> Orotate. (S)-Dihydroorotate + NAD+ <=> Orotate + H+ + NADH (R01869, EC 1.3.1.14). Catalysed by dihydroorotate dehydrogenase electron transfer subunit: PLANPX_3697; dihydroorotate dehydrogenase (NAD+) catalytic subunit: PLANPX_2269.
(5) Orotate + 5-Phospho-alpha-D-ribose 1-diphosphate <=> Orotidine 5'-phosphate. Orotidine 5'-phosphate + Diphosphate <=> Orotate + 5-Phospho-alpha-D-ribose 1-diphosphate (R01870, EC 2.4.2.10). Catalysed by orotate phosphoribosyltransferase: PLANPX_0577, PLANPX_5609.
(6) Orotidine 5'-phosphate <=> UMP. Orotidine 5'-phosphate <=> UMP + CO2 (R00965, EC 4.1.1.23). Catalysed by orotidine-5'-phosphate decarboxylase: PLANPX_0590.

[Reaction sequence 53 (genes listed for only part of it)]
(1) Xanthine <=> Urate. Reaction R02103 (PLANPX_2321, PLANPX_2320), as in step 4 of reaction sequence 34.
(2) Urate <=> 5-Hydroxyisourate. Urate + Oxygen + H2O <=> 5-Hydroxyisourate + Hydrogen peroxide (R02106, EC 1.7.3.3). Catalysed by urate oxidase: PLANPX_2074.
(3) 5-Hydroxyisourate <=> 5-Hydroxy-2-oxo-4-ureido-2,5-dihydro-1H-imidazole-5-carboxylate. 5-Hydroxyisourate + H2O <=> 5-Hydroxy-2-oxo-4-ureido-2,5-dihydro-1H-imidazole-5-carboxylate (R06601, EC 3.5.2.17). Catalysed by 5-hydroxyisourate hydrolase: PLANPX_2071.
(4) 5-Hydroxy-2-oxo-4-ureido-2,5-dihydro-1H-imidazole-5-carboxylate <=> (S)-Allantoin. 5-Hydroxy-2-oxo-4-ureido-2,5-dihydro-1H-imidazole-5-carboxylate <=> (S)-Allantoin + CO2 (R06604, EC 4.1.1.97). Catalysed by 2-oxo-4-hydroxy-4-carboxy-5-ureidoimidazoline decarboxylase: PLANPX_2072.
(5) (S)-Allantoin <=> Allantoate. (S)-Allantoin + H2O <=> Allantoate (R02425, EC 3.5.2.5). Catalysed by allantoinase: PLANPX_2073.
(6) Allantoate <=> Urea. Reaction R02422. No gene is listed for this step.

[Reaction sequence 54 (genes listed for only part of it)]
(1) UDP <=> dUDP. Reaction R02018 (PLANPX_0631, PLANPX_5852, PLANPX_0630), as in step 7 of reaction sequence 12.
(2) dUDP <=> dUTP. Reaction R02331 (PLANPX_2807), as in step 8 of reaction sequence 12.
(3) dUTP <=> dUMP. Reaction R02100. No gene is listed for this step.
(4) dUMP <=> dTMP. dUMP + 5,10-Methylenetetrahydrofolate <=> Dihydrofolate + dTMP (R02101, EC 2.1.1.45). Catalysed by thymidylate synthase: PLANPX_5752.
(5) dTMP <=> dTDP. ATP + dTMP <=> ADP + dTDP (R02094, EC 2.7.4.9). Catalysed by dTMP kinase: PLANPX_1056.
(6) dTDP <=> dTTP. ATP + dTDP <=> ADP + dTTP (R02093, EC 2.7.4.6). Catalysed by nucleoside-diphosphate kinase: PLANPX_2807.

[Reaction sequence 55 (genes listed for only part of it)]
(1) AMP <=> IMP. Reaction R00181. No gene is listed for this step.
(2) IMP <=> Inosine. IMP + H2O <=> Inosine + Orthophosphate (R01126, EC 3.1.3.5). Catalysed by 5'-nucleotidase: PLANPX_0349; 5'/3'-nucleotidase: PLANPX_4691.
(3) From the substrate of step 1: AMP <=> Adenosine. AMP + H2O <=> Adenosine + Orthophosphate (R00183, EC 3.1.3.5). Catalysed by 5'-nucleotidase: PLANPX_0349; 5'/3'-nucleotidase: PLANPX_4691.
(4) Adenosine <=> Inosine. Reaction R01560. No gene is listed for this step.
(5) Inosine <=> Hypoxanthine. Inosine + Orthophosphate <=> Hypoxanthine + alpha-D-Ribose 1-phosphate (R01863, EC 2.4.2.1). Catalysed by purine-nucleoside phosphorylase: PLANPX_1986, PLANPX_1987.
(6) Hypoxanthine <=> Xanthine. Hypoxanthine + NAD+ + H2O <=> Xanthine + NADH + H+ (R01768, EC 1.17.1.4). Catalysed by xanthine dehydrogenase small subunit: PLANPX_2321; xanthine dehydrogenase large subunit: PLANPX_2320.
(7) Xanthine <=> Urate. Reaction R02103 (PLANPX_2321, PLANPX_2320), as in step 4 of reaction sequence 34.

[Reaction sequence 56 (genes listed for only part of it)]
(1) Chorismate <=> 3-[(1-Carboxyvinyl)oxy]benzoate. Chorismate <=> 3-[(1-Carboxyvinyl)oxy]benzoate + H2O (R10666, EC 4.2.1.151). Catalysed by chorismate dehydratase: PLANPX_3100.
(2) 3-[(1-Carboxyvinyl)oxy]benzoate <=> 6-Amino-6-deoxyfutalosine. S-Adenosyl-L-methionine + 3-[(1-Carboxyvinyl)oxy]benzoate + H2O <=> 6-Amino-6-deoxyfutalosine + L-Methionine + HCO3- (R10667, EC 2.5.1.120). Catalysed by aminodeoxyfutalosine synthase: PLANPX_4481.
(3) 6-Amino-6-deoxyfutalosine <=> Futalosine. 6-Amino-6-deoxyfutalosine + H2O <=> Futalosine + Ammonia (R10695, EC 3.5.4.40). Catalysed by aminodeoxyfutalosine deaminase: PLANPX_3096.
(4) Futalosine <=> Dehypoxanthine futalosine. Reaction R08587. No gene is listed for this step.
(5) Dehypoxanthine futalosine <=> Cyclic dehypoxanthine futalosine. Dehypoxanthine futalosine + S-Adenosyl-L-methionine <=> Cyclic dehypoxanthine futalosine + 5'-Deoxyadenosine + L-Methionine (R08588, EC 1.21.98.1). Catalysed by cyclic dehypoxanthinyl futalosine synthase: PLANPX_3099.
(6) Cyclic dehypoxanthine futalosine <=> 1,4-Dihydroxy-6-naphthoate. Cyclic dehypoxanthine futalosine <=> 1,4-Dihydroxy-6-naphthoate + Glycerone (R08589, EC 4.1.99.29). Catalysed by 5,8-dihydroxy-2-naphthoate synthase: PLANPX_1484.

[Reaction sequence 57 (genes listed for only part of it)]
(1) Acetyl-CoA <=> Malonyl-CoA. ATP + Acetyl-CoA + HCO3- <=> ADP + Orthophosphate + Malonyl-CoA (R00742, EC 6.4.1.2). Catalysed by acetyl-CoA carboxylase, biotin carboxylase subunit: PLANPX_4611; acetyl-CoA carboxylase biotin carboxyl carrier protein: PLANPX_4612.
(2) Malonyl-CoA <=> Malonyl-[acyl-carrier protein]. Malonyl-CoA + Acyl-carrier protein <=> CoA + Malonyl-[acyl-carrier protein] (R01626, EC 2.3.1.39). Catalysed by [acyl-carrier-protein] S-malonyltransferase: PLANPX_5066.
(3) From the substrate of step 1: Acetyl-CoA <=> Acetyl-[acyl-carrier protein]. Reaction R01624. No gene is listed for this step.
(4) Acetyl-[acyl-carrier protein] + Malonyl-[acyl-carrier protein] <=> Acetoacetyl-[acp]. Reaction R04355 (PLANPX_0039, PLANPX_0111, PLANPX_1820, PLANPX_2045, PLANPX_5071, PLANPX_5079), as in step 1 of reaction sequence 1.
- Alternative to steps 3-4: Acetyl-CoA + Malonyl-[acyl-carrier protein] <=> Acetoacetyl-[acp]. Acetyl-CoA + Malonyl-[acyl-carrier protein] <=> Acetoacetyl-[acp] + CoA + CO2 (R10707, EC 2.3.1.180). Catalysed by 3-oxoacyl-[acyl-carrier-protein] synthase III: PLANPX_5607.

[Reaction sequence 58 (genes listed for only part of it)]
(1) D-Gluconic acid <=> 2-Dehydro-3-deoxy-D-gluconate. Reaction R01538. No gene is listed for this step.
(2) 2-Dehydro-3-deoxy-D-gluconate <=> 2-Dehydro-3-deoxy-6-phospho-D-gluconate. ATP + 2-Dehydro-3-deoxy-D-gluconate <=> ADP + 2-Dehydro-3-deoxy-6-phospho-D-gluconate (R01541, EC 2.7.1.45). Catalysed by 2-dehydro-3-deoxygluconokinase: PLANPX_3339, PLANPX_4254, PLANPX_4443, PLANPX_4791.
(3) 2-Dehydro-3-deoxy-6-phospho-D-gluconate <=> D-Glyceraldehyde 3-phosphate + Pyruvate (R05605, EC 4.1.2.14). Catalysed by 2-dehydro-3-deoxyphosphogluconate aldolase / (4S)-4-hydroxy-2-oxoglutarate aldolase: PLANPX_3345, PLANPX_5118.
(4) D-Glyceraldehyde 3-phosphate <=> 3-Phospho-D-glyceroyl phosphate. Reaction R01061 (PLANPX_1071), as in step 6 of reaction sequence 6.
(5) 3-Phospho-D-glyceroyl phosphate <=> 3-Phospho-D-glycerate. Reaction R01512 (PLANPX_1455), as in step 7 of reaction sequence 6.

[Reaction sequence 59 (genes listed for only part of it)]
(1) D-Glyceraldehyde 3-phosphate <=> (5-Formylfuran-3-yl)methyl phosphate. (5-Formylfuran-3-yl)methyl phosphate + Orthophosphate + 2 H2O <=> 2 D-Glyceraldehyde 3-phosphate (R10935, EC 4.2.3.153). Catalysed by (5-formylfuran-3-yl)methyl phosphate synthase: PLANPX_4743.
(2) (5-Formylfuran-3-yl)methyl phosphate <=> [5-(Aminomethyl)furan-3-yl]methyl phosphate. Reaction R11038. No gene is listed for this step.
(3) [5-(Aminomethyl)furan-3-yl]methyl phosphate <=> [5-(Aminomethyl)furan-3-yl]methyl diphosphate. [5-(Aminomethyl)furan-3-yl]methyl phosphate + ATP <=> [5-(Aminomethyl)furan-3-yl]methyl diphosphate + ADP (R11039, EC 2.7.4.31). Catalysed by 5-(aminomethyl)-3-furanmethanol phosphate kinase: PLANPX_2814.
(4) New starting compound: L-Tyrosine <=> Tyramine. Reaction R00736. No gene is listed for this step.
(5) Tyramine <=> gamma-Glutamyltyramine. ATP + Tyramine + L-Glutamate <=> ADP + Orthophosphate + gamma-Glutamyltyramine (R10902, EC 6.3.4.24). Catalysed by tyramine---L-glutamate ligase: PLANPX_2816.
(6) [5-(Aminomethyl)furan-3-yl]methyl diphosphate + gamma-Glutamyltyramine <=> (4-{4-[2-(gamma-L-Glutamylamino)ethyl]phenoxymethyl}furan-2-yl)methanamine. [5-(Aminomethyl)furan-3-yl]methyl diphosphate + gamma-Glutamyltyramine <=> (4-{4-[2-(gamma-L-Glutamylamino)ethyl]phenoxymethyl}furan-2-yl)methanamine + Diphosphate (R11040, EC 2.5.1.131). Catalysed by (4-(4-[2-(gamma-L-glutamylamino)ethyl]phenoxymethyl)furan-2-yl)methanamine synthase: PLANPX_2815.

[Reaction sequence 60]
(1) Chorismate <=> Prephenate (R01715, EC 5.4.99.5). Catalysed by chorismate mutase: PLANPX_1624; chorismate mutase / prephenate dehydratase: PLANPX_2094.
(2) Prephenate <=> Phenylpyruvate. Prephenate <=> Phenylpyruvate + H2O + CO2 (R01373, EC 4.2.1.51). Catalysed by chorismate mutase / prephenate dehydratase: PLANPX_2094.
(3) Phenylpyruvate <=> L-Phenylalanine. L-Phenylalanine + 2-Oxoglutarate <=> Phenylpyruvate + L-Glutamate (R00694, EC 2.6.1.1, 2.6.1.9). Catalysed by aspartate aminotransferase: PLANPX_5791; histidinol-phosphate aminotransferase: PLANPX_3665.

[Reaction sequence 61]
(1) Dimethylallyl diphosphate + Isopentenyl diphosphate <=> Geranyl diphosphate. Dimethylallyl diphosphate + Isopentenyl diphosphate <=> Diphosphate + Geranyl diphosphate (R01658, EC 2.5.1.1). Catalysed by geranylgeranyl diphosphate synthase, type II: PLANPX_3725.
(2) Geranyl diphosphate + Isopentenyl diphosphate <=> trans,trans-Farnesyl diphosphate. Geranyl diphosphate + Isopentenyl diphosphate <=> Diphosphate + trans,trans-Farnesyl diphosphate (R02003, EC 2.5.1.10). Catalysed by geranylgeranyl diphosphate synthase, type II: PLANPX_3725.
(3) trans,trans-Farnesyl diphosphate + Isopentenyl diphosphate <=> Geranylgeranyl diphosphate. trans,trans-Farnesyl diphosphate + Isopentenyl diphosphate <=> Diphosphate + Geranylgeranyl diphosphate (R02061, EC 2.5.1.29). Catalysed by geranylgeranyl diphosphate synthase, type II: PLANPX_3725.

[Reaction sequence 62 (genes listed for only part of it)]
(1) L-Methionine <=> S-Adenosyl-L-methionine. Orthophosphate + Diphosphate + S-Adenosyl-L-methionine <=> ATP + L-Methionine + H2O (R00177, EC 2.5.1.6). Catalysed by S-adenosylmethionine synthetase: PLANPX_5049.
(2) S-Adenosyl-L-methionine <=> S-Adenosyl-L-homocysteine. S-Adenosyl-L-methionine + DNA cytosine <=> S-Adenosyl-L-homocysteine + 5-Methylcytosine in DNA (R04858, EC 2.1.1.37). Catalysed by DNA (cytosine-5)-methyltransferase 1: PLANPX_0735, PLANPX_4172.
(3) S-Adenosyl-L-homocysteine <=> L-Homocysteine. S-Adenosyl-L-homocysteine + H2O <=> Adenosine + L-Homocysteine (R00192, EC 3.13.2.1). Catalysed by adenosylhomocysteinase: PLANPX_1363.
(4) L-Serine + L-Homocysteine <=> L-Cystathionine. Reaction R01290. No gene is listed for this step.

[Reaction sequence 63 (genes listed for only part of it)]
(1) Tetrahydrofolate <=> 5,10-Methylenetetrahydrofolate. Reaction R00945 (PLANPX_5617), as in step 1 of reaction sequence 51.
(2) 5,10-Methylenetetrahydrofolate <=> 5,10-Methenyltetrahydrofolate. 5,10-Methylenetetrahydrofolate + NADP+ <=> 5,10-Methenyltetrahydrofolate + NADPH (R01220, EC 1.5.1.5). Catalysed by methylenetetrahydrofolate/methylenetetrahydromethanopterin dehydrogenase (NADP+): PLANPX_0555; methylenetetrahydrofolate dehydrogenase (NADP+) / methenyltetrahydrofolate cyclohydrolase: PLANPX_0026.
(3) 5,10-Methenyltetrahydrofolate <=> 10-Formyltetrahydrofolate. 5,10-Methenyltetrahydrofolate + H2O <=> 10-Formyltetrahydrofolate + H+ (R01655, EC 3.5.4.9). Catalysed by methylenetetrahydrofolate dehydrogenase (NADP+) / methenyltetrahydrofolate cyclohydrolase: PLANPX_0026.
(4) 10-Formyltetrahydrofolate <=> Tetrahydrofolate. Reaction R00943. No gene is listed for this step.

[Reaction sequence 64 (genes listed for only part of it)]
(1) L-Valine <=> 3-Methyl-2-oxobutanoic acid. Reaction R01214 (PLANPX_1762, PLANPX_1809, PLANPX_4384), as in step 5 of reaction sequence 4.
(2) 3-Methyl-2-oxobutanoic acid <=> 2-Dehydropantoate. 5,10-Methylenetetrahydrofolate + 3-Methyl-2-oxobutanoic acid + H2O <=> Tetrahydrofolate + 2-Dehydropantoate (R01226, EC 2.1.2.11). Catalysed by 3-methyl-2-oxobutanoate hydroxymethyltransferase: PLANPX_1063.
(3) 2-Dehydropantoate <=> (R)-Pantoate. Reaction R02472. No gene is listed for this step.
(4) New starting compound: L-Aspartate <=> beta-Alanine. Reaction R00489. No gene is listed for this step.
(5) (R)-Pantoate + beta-Alanine <=> Pantothenate. ATP + (R)-Pantoate + beta-Alanine <=> AMP + Diphosphate + Pantothenate (R02473, EC 6.3.2.1). Catalysed by pantoate--beta-alanine ligase: PLANPX_5931.

[Reaction sequence 65 (genes listed for only part of it)]
(1) Pyruvate <=> (R)-2-Methylmalate. Reaction R07399. No gene is listed for this step.
(2) (R)-2-Methylmalate <=> 2-Methylmaleate. (R)-2-Methylmalate <=> 2-Methylmaleate + H2O (R03896, EC 4.2.1.35). Catalysed by 3-isopropylmalate/(R)-2-methylmalate dehydratase large subunit: PLANPX_4904; 3-isopropylmalate/(R)-2-methylmalate dehydratase small subunit: PLANPX_4905.
(3) 2-Methylmaleate <=> D-erythro-3-Methylmalate. 2-Methylmaleate + H2O <=> D-erythro-3-Methylmalate (R03898, EC 4.2.1.35). Catalysed by 3-isopropylmalate/(R)-2-methylmalate dehydratase large subunit: PLANPX_4904; 3-isopropylmalate/(R)-2-methylmalate dehydratase small subunit: PLANPX_4905.
(4) D-erythro-3-Methylmalate <=> 2-Oxobutanoate. 2-Oxobutanoate + CO2 + NADH + H+ <=> D-erythro-3-Methylmalate + NAD+ (R00994, EC 1.1.1.85). Catalysed by 3-isopropylmalate dehydrogenase: PLANPX_0505.

[Reaction sequence 66 (genes listed for only part of it)]
(1) Betaine <=> N,N-Dimethylglycine. Reaction R13016. No gene is listed for this step.
(2) N,N-Dimethylglycine <=> Sarcosine. Reaction R01564 or R01565 or R13028. No gene is listed for this step.
(3) Sarcosine <=> Glycine. Sarcosine + H2O + Oxygen <=> Glycine + Formaldehyde + Hydrogen peroxide (R00610, EC 1.5.3.1). Catalysed by sarcosine oxidase: PLANPX_2201.
(4) Glycine <=> L-Serine. Reaction R00945 (PLANPX_5617), as in step 1 of reaction sequence 51.
(5) L-Serine <=> Pyruvate. L-Serine <=> Pyruvate + Ammonia (R00220, EC 4.3.1.17, 4.3.1.19). Catalysed by L-serine dehydratase: PLANPX_0776; threonine dehydratase: PLANPX_0404.

[Reaction sequence 67 (genes listed for only part of it)]
(1) Glycine + NAD+ <=> ADP-5-ethyl-4-methylthiazole-2-carboxylate. Reaction R12026. No gene is listed for this step.
(2) ADP-5-ethyl-4-methylthiazole-2-carboxylate <=> 2-(2-Carboxy-4-methylthiazol-5-yl)ethyl phosphate. Reaction R10711. No gene is listed for this step.
(3) New starting compound: Aminoimidazole ribotide <=> 4-Amino-2-methyl-5-(phosphooxymethyl)pyrimidine. Aminoimidazole ribotide + S-Adenosyl-L-methionine <=> 4-Amino-2-methyl-5-(phosphooxymethyl)pyrimidine + 5'-Deoxyadenosine + L-Methionine + Formate + CO (R03472, EC 4.1.99.17). Catalysed by phosphomethylpyrimidine synthase: PLANPX_3737.
(4) 4-Amino-2-methyl-5-(phosphooxymethyl)pyrimidine <=> 4-Amino-5-hydroxymethyl-2-methylpyrimidine diphosphate. Reaction R04509. No gene is listed for this step.
(5) 4-Amino-5-hydroxymethyl-2-methylpyrimidine diphosphate + 2-(2-Carboxy-4-methylthiazol-5-yl)ethyl phosphate <=> Thiamin monophosphate. 4-Amino-5-hydroxymethyl-2-methylpyrimidine diphosphate + 2-(2-Carboxy-4-methylthiazol-5-yl)ethyl phosphate <=> Thiamin monophosphate + Diphosphate + CO2 (R10712, EC 2.5.1.3). Catalysed by thiamine-phosphate pyrophosphorylase: PLANPX_5027.
(6) Thiamin monophosphate <=> Thiamin diphosphate. ATP + Thiamin monophosphate <=> ADP + Thiamin diphosphate (R00617, EC 2.7.4.16). Catalysed by thiamine-monophosphate kinase: PLANPX_2239.

[Reaction sequence 68 (genes listed for only part of it)]
(1) 3-Phospho-D-glycerate <=> 3-Phosphonooxypyruvate. 3-Phospho-D-glycerate + NAD+ <=> 3-Phosphonooxypyruvate + NADH + H+ (R01513, EC 1.1.1.95). Catalysed by D-3-phosphoglycerate dehydrogenase / 2-oxoglutarate reductase: PLANPX_1019, PLANPX_3332, PLANPX_4483.
(2) 3-Phosphonooxypyruvate <=> O-Phospho-L-serine. O-Phospho-L-serine + 2-Oxoglutarate <=> 3-Phosphonooxypyruvate + L-Glutamate (R04173, EC 2.6.1.52). Catalysed by phosphoserine aminotransferase: PLANPX_4482.
(3) O-Phospho-L-serine <=> L-Serine. Reaction R00582. No gene is listed for this step.

[Reaction sequence 69 (genes listed for only part of it)]
(1) L-Arginine <=> Agmatine. L-Arginine <=> Agmatine + CO2 (R00566, EC 4.1.1.19). Catalysed by arginine decarboxylase: PLANPX_5498.
(2) Agmatine <=> Putrescine. Reaction R01157. No gene is listed for this step.
(3) New starting compound: S-Adenosyl-L-methionine <=> S-Adenosylmethioninamine. Reaction R00178. No gene is listed for this step.
(4) S-Adenosylmethioninamine + Putrescine <=> Spermidine. S-Adenosylmethioninamine + Putrescine <=> 5'-Methylthioadenosine + Spermidine (R01920, EC 2.5.1.16). Catalysed by spermidine synthase: PLANPX_1016.

[Reaction sequence 70 (genes listed for only part of it)]
(1) Putrescine <=> N-Acetylputrescine. Reaction R01156. No gene is listed for this step.
(2) N-Acetylputrescine <=> N4-Acetylaminobutanal. N-Acetylputrescine + H2O + Oxygen <=> N4-Acetylaminobutanal + Ammonia + Hydrogen peroxide (R04025, EC 1.4.3.4). Catalysed by monoamine oxidase: PLANPX_4021.
(3) N4-Acetylaminobutanal <=> 4-Acetamidobutanoate. N4-Acetylaminobutanal + NAD+ + H2O <=> 4-Acetamidobutanoate + NADH + H+ (R05050, EC 1.2.1.3). Catalysed by aldehyde dehydrogenase (NAD+): PLANPX_1962.
(4) 4-Acetamidobutanoate <=> 4-Aminobutanoate. Reaction R01987. No gene is listed for this step.

[Reaction sequence 71]
(1) L-Glutamate <=> gamma-L-Glutamyl-L-cysteine. ATP + L-Glutamate + L-Cysteine <=> ADP + Orthophosphate + gamma-L-Glutamyl-L-cysteine (R00894, EC 6.3.2.2). Catalysed by glutamate---cysteine ligase / carboxylate-amine ligase: PLANPX_1482.
(2) gamma-L-Glutamyl-L-cysteine <=> Glutathione. ATP + gamma-L-Glutamyl-L-cysteine + Glycine <=> ADP + Orthophosphate + Glutathione (R00497, EC 6.3.2.3). Catalysed by glutathione synthase: PLANPX_0758.

[Reaction sequence 72 (genes listed for only part of it)]
(1) Nitrate <=> Nitrite. Reaction R00798 or R09497 or R03071. No gene is listed for this step.
(2) Nitrite <=> Ammonia. Ammonia + 3 NAD+ + 2 H2O <=> Nitrite + 3 NADH + 3 H+ (R00787, EC 1.7.1.15). Catalysed by nitrite reductase (NADH) large subunit: PLANPX_5641. Alternatively: Ammonia + 2 H2O + 6 Ferricytochrome c <=> Nitrite + 6 Ferrocytochrome c + 6 H+ (R05712, EC 1.7.2.2). Catalysed by nitrite reductase (cytochrome c-552): PLANPX_1104; cytochrome c nitrite reductase small subunit: PLANPX_1105.

[Reaction sequence 73]
(1) Starch <=> D-Glucose 1-phosphate. Starch + Orthophosphate <=> Amylose + D-Glucose 1-phosphate (R02111, EC 2.4.1.1). Catalysed by glycogen phosphorylase: PLANPX_5128; 4-alpha-glucanotransferase: PLANPX_5787.
(2) D-Glucose 1-phosphate <=> D-Glucose 6-phosphate (R08639, EC 5.4.2.2). Catalysed by phosphoglucomutase: PLANPX_1824.

[Reaction sequence 74 (genes listed for only part of it)]
(1) Octanoyl-[acp] <=> [Lipoyl-carrier protein E2]-N6-octanoyl-L-lysine. Reaction R12427. No gene is listed for this step.
(2) [Lipoyl-carrier protein E2]-N6-octanoyl-L-lysine <=> Enzyme N6-(dihydrolipoyl)lysine. [Lipoyl-carrier protein E2]-N6-octanoyl-L-lysine + [Fe-S] cluster scaffold protein carrying a [4Fe-4S]2+ cluster + 2 S-Adenosyl-L-methionine + 2 Reduced [2Fe-2S] ferredoxin + 8 H+ <=> Enzyme N6-(dihydrolipoyl)lysine + [Fe-S] cluster scaffold protein + 2 Hydrogen sulfide + 4 Fe2+ + 2 L-Methionine + 2 5'-Deoxyadenosine + 2 Oxidized [2Fe-2S] ferredoxin (R12423, EC 2.8.1.8). Catalysed by lipoyl synthase: PLANPX_2732.
(3) From the substrate of step 1: Octanoyl-[acp] <=> [Glycine cleavage system H]-N6-octanoyl-L-lysine. Reaction R12428. No gene is listed for this step.
(4) [Glycine cleavage system H]-N6-octanoyl-L-lysine <=> Dihydrolipoylprotein. [Glycine cleavage system H]-N6-octanoyl-L-lysine + [Fe-S] cluster scaffold protein carrying a [4Fe-4S]2+ cluster + 2 S-Adenosyl-L-methionine + 2 Reduced [2Fe-2S] ferredoxin + 8 H+ <=> Dihydrolipoylprotein + [Fe-S] cluster scaffold protein + 2 Hydrogen sulfide + 4 Fe2+ + 2 L-Methionine + 2 5'-Deoxyadenosine + 2 Oxidized [2Fe-2S] ferredoxin (R12424, EC 2.8.1.8). Catalysed by lipoyl synthase: PLANPX_2732.

[Reaction sequence 75 (genes listed for only part of it)]
(1) D-Fructose 6-phosphate <=> D-Glucosamine 6-phosphate. L-Glutamine + D-Fructose 6-phosphate <=> L-Glutamate + D-Glucosamine 6-phosphate (R00768, EC 2.6.1.16). Catalysed by glutamine---fructose-6-phosphate transaminase (isomerizing): PLANPX_1434.
(2) D-Glucosamine 6-phosphate <=> N-Acetyl-D-glucosamine 6-phosphate. Reaction R02058. No gene is listed for this step.
(3) N-Acetyl-D-glucosamine 6-phosphate <=> N-Acetyl-alpha-D-glucosamine 1-phosphate. Reaction R08193. No gene is listed for this step.
(4) N-Acetyl-alpha-D-glucosamine 1-phosphate <=> UDP-N-acetyl-alpha-D-glucosamine. UTP + N-Acetyl-alpha-D-glucosamine 1-phosphate <=> Diphosphate + UDP-N-acetyl-alpha-D-glucosamine (R00416, EC 2.7.7.23). Catalysed by UDP-N-acetylglucosamine/UDP-N-acetylgalactosamine diphosphorylase: PLANPX_5048; UDP-N-acetylglucosamine pyrophosphorylase: PLANPX_1398.

[Reaction sequence 76 (genes listed for only part of it)]
(1) UDP-N-acetyl-alpha-D-glucosamine <=> UDP-N-acetyl-2-amino-2-deoxy-D-glucuronate. Reaction R00421. No gene is listed for this step.
(2) UDP-N-acetyl-2-amino-2-deoxy-D-glucuronate <=> UDP-N-acetyl-D-galactosaminuronic acid (R08706, EC 5.1.3.45). Catalysed by UDP-N-acetylglucosamine/UDP-N-acetyl-alpha-D-glucosaminouronate 4-epimerase: PLANPX_3551.
(3) From the substrate of step 1: UDP-N-acetyl-alpha-D-glucosamine <=> UDP-N-acetyl-D-galactosamine (R00418, EC 5.1.3.7). Catalysed by UDP-N-acetylglucosamine/UDP-N-acetyl-alpha-D-glucosaminouronate 4-epimerase: PLANPX_3551.
(4) UDP-N-acetyl-D-galactosamine <=> UDP-N-acetyl-D-galactosaminuronic acid. Reaction R06894. No gene is listed for this step.

[Reaction sequence 77 (genes listed for only part of it)]
(1) UDP-glucose <=> UDP-glucuronate. UDP-glucose + H2O + 2 NAD+ <=> UDP-glucuronate + 2 NADH + 2 H+ (R00286, EC 1.1.1.22). Catalysed by UDPglucose 6-dehydrogenase: PLANPX_0118.
(2) UDP-glucuronate <=> UDP-D-xylose. UDP-glucuronate <=> UDP-D-xylose + CO2 (R01384, EC 4.1.1.35). Catalysed by UDP-glucuronate decarboxylase: PLANPX_0210.
(3) UDP-D-xylose <=> UDP-L-arabinose. Reaction R01473. No gene is listed for this step.

[Further reactions]
- 3-Hydroxypropionyl-CoA <=> Propenoyl-CoA. 3-Hydroxypropionyl-CoA <=> Propenoyl-CoA + H2O (R03045, EC 4.2.1.17). Catalysed by 3-hydroxyacyl-CoA dehydrogenase / enoyl-CoA hydratase / 3-hydroxybutyryl-CoA epimerase / enoyl-CoA isomerase: PLANPX_6167.
- Propenoyl-CoA <=> Propanoyl-CoA. Propanoyl-CoA + NADP+ <=> Propenoyl-CoA + NADPH + H+ (R00919, EC 1.3.1.-). Catalysed by acrylyl-CoA reductase (NADPH): PLANPX_6181.
- 2-Hydroxymuconate <=> gamma-Oxalocrotonate (R03966, EC 5.3.2.6). Catalysed by 4-oxalocrotonate tautomerase: PLANPX_1218.
- 2-Hydroxy-5-methyl-cis,cis-muconate <=> 2-Oxo-5-methyl-cis-muconate (R05389, EC 5.3.2.6). Catalysed by 4-oxalocrotonate tautomerase: PLANPX_1218.
- 3-Oxo-OPC8-CoA <=> OPC6-CoA. OPC6-CoA + Acetyl-CoA <=> CoA + 3-Oxo-OPC8-CoA (R07891, EC 2.3.1.16). Catalysed by acetyl-CoA acyltransferase: PLANPX_6166.
- 3-Oxo-OPC6-CoA <=> OPC4-CoA. OPC4-CoA + Acetyl-CoA <=> CoA + 3-Oxo-OPC6-CoA (R07895, EC 2.3.1.16). Catalysed by acetyl-CoA acyltransferase: PLANPX_6166.
- 3-Oxo-OPC4-CoA <=> (+)-7-Isojasmonic acid CoA. (+)-7-Isojasmonic acid CoA + Acetyl-CoA <=> CoA + 3-Oxo-OPC4-CoA (R07899, EC 2.3.1.16). Catalysed by acetyl-CoA acyltransferase: PLANPX_6166.
- 2-Oxoglutarate <=> L-Glutamate. L-Glutamate + NADP+ + H2O <=> 2-Oxoglutarate + Ammonia + NADPH + H+ (R00248, EC 1.4.1.13, 1.4.1.3). Catalysed by glutamate dehydrogenase (NAD(P)+): PLANPX_0858, PLANPX_3669; glutamate synthase (NADPH) large chain: PLANPX_0133; glutamate synthase (NADPH) small chain: PLANPX_0135.
- D-Erythrose 4-phosphate + Glycerone phosphate <=> Sedoheptulose 1,7-bisphosphate. Sedoheptulose 1,7-bisphosphate <=> Glycerone phosphate + D-Erythrose 4-phosphate (R01829, EC 4.1.2.13). Catalysed by fructose-bisphosphate aldolase, class II: PLANPX_5985.
- S-Methyl-5-thio-D-ribose 1-phosphate <=> S-Methyl-5-thio-D-ribulose 1-phosphate (R04420, EC 5.3.1.23). Catalysed by methylthioribose-1-phosphate isomerase: PLANPX_0319.
- Cobalt-dihydro-precorrin 6 <=> Cobalt-precorrin 7. Cobalt-dihydro-precorrin 6 + S-Adenosyl-L-methionine <=> Cobalt-precorrin 7 + S-Adenosyl-L-homocysteine + CO2 (R07774, EC 2.1.1.196). Catalysed by precorrin-6B C5,15-methyltransferase / cobalt-precorrin-6B C5,C15-methyltransferase: PLANPX_2500.
- Cobalt-precorrin 7 <=> Cobalt-precorrin 8. Cobalt-precorrin 7 + S-Adenosyl-L-methionine <=> Cobalt-precorrin 8 + S-Adenosyl-L-homocysteine (R07775, EC 2.1.1.289). Catalysed by precorrin-6B C5,15-methyltransferase / cobalt-precorrin-6B C5,C15-methyltransferase: PLANPX_2500.
- trans-Anhydromevalonate 5-phosphate <=> Isopentenyl phosphate. trans-Anhydromevalonate 5-phosphate <=> Isopentenyl phosphate + CO2 (R12895, EC 4.1.1.126). Catalysed by flavin prenyltransferase: PLANPX_4479.
- 5-Aminopentanoate <=> 5-Oxopentanoate. 5-Aminopentanoate + 2-Oxoglutarate <=> 5-Oxopentanoate + L-Glutamate (R02274, EC 2.6.1.48). Catalysed by 4-aminobutyrate aminotransferase / (S)-3-amino-2-methylpropionate transaminase / 5-aminovalerate transaminase: PLANPX_2916.
- (S)-2-Hydroxyglutarate <=> 2-Oxoglutarate. (S)-2-Hydroxyglutarate + Quinone <=> 2-Oxoglutarate + Hydroquinone (R12217, EC 1.1.5.13). Catalysed by (S)-2-hydroxyglutarate dehydrogenase: PLANPX_1383.
- Precorrin 6Y <=> Precorrin 8X. 2 S-Adenosyl-L-methionine + Precorrin 6Y <=> 2 S-Adenosyl-L-homocysteine + Precorrin 8X + CO2 (R05149, EC 2.1.1.132). Catalysed by precorrin-6B C5,15-methyltransferase / cobalt-precorrin-6B C5,C15-methyltransferase: PLANPX_2500.
- 2-Phosphoglycolate <=> Glycolate. 2-Phosphoglycolate + H2O <=> Glycolate + Orthophosphate (R01334, EC 3.1.3.18). Catalysed by phosphoglycolate phosphatase: PLANPX_1635.
- Glycolate + Oxygen <=> Glyoxylate + Hydrogen peroxide (R00475, EC 1.1.3.15). Catalysed by glycolate dehydrogenase FAD-linked subunit: PLANPX_4916; glycolate dehydrogenase iron-sulfur subunit: PLANPX_4918.
- Glyoxylate + L-Glutamate <=> 2-Oxoglutarate + Glycine. Glycine + 2-Oxoglutarate <=> Glyoxylate + L-Glutamate (R00372, EC 2.6.1.44). Catalysed by alanine-glyoxylate transaminase / (R)-3-amino-2-methylpropionate-pyruvate transaminase: PLANPX_2066; alanine-glyoxylate transaminase / serine-glyoxylate transaminase / serine-pyruvate transaminase: PLANPX_1429.
- Glyoxylate <=> Glycine. L-Alanine + Glyoxylate <=> Pyruvate + Glycine (R00369, EC 2.6.1.44). Catalysed by alanine-glyoxylate transaminase / (R)-3-amino-2-methylpropionate-pyruvate transaminase: PLANPX_2066; alanine-glyoxylate transaminase / serine-glyoxylate transaminase / serine-pyruvate transaminase: PLANPX_1429.
- D-Ribulose 1-phosphate <=> Glycerone phosphate. D-Ribulose 1-phosphate <=> Glycerone phosphate + Glycolaldehyde (R12696, EC 4.1.2.17). Catalysed by L-fuculose-phosphate aldolase: PLANPX_2513.
- 1-Deoxy-D-xylulose 5-phosphate + Iminoglycine + Thiocarboxy-[sulfur-carrier protein] <=> 2-[(2R,5Z)-2-Carboxy-4-methylthiazol-5(2H)-ylidene]ethyl phosphate. 1-Deoxy-D-xylulose 5-phosphate + Iminoglycine + Thiocarboxy-[sulfur-carrier protein] <=> 2-[(2R,5Z)-2-Carboxy-4-methylthiazol-5(2H)-ylidene]ethyl phosphate + Sulfur-carrier protein + 2 H2O (R10247, EC 2.8.1.10). Catalysed by thiazole synthase: PLANPX_4988.
- Demethylmenaquinol <=> Menaquinol. Demethylmenaquinol + S-Adenosyl-L-methionine <=> Menaquinol + S-Adenosyl-L-homocysteine (R09736, EC 2.1.1.163). Catalysed by demethylmenaquinone methyltransferase / 2-methoxy-6-polyprenyl-1,4-benzoquinol methylase: PLANPX_4478.
- 4-Hydroxybenzoate + all-trans-Polyprenyl diphosphate <=> 4-Hydroxy-3-polyprenylbenzoate. all-trans-Polyprenyl diphosphate + 4-Hydroxybenzoate <=> 4-Hydroxy-3-polyprenylbenzoate + Diphosphate (R05000, EC 2.5.1.39). Catalysed by 4-hydroxybenzoate polyprenyltransferase: PLANPX_4480.
- 4-Hydroxy-3-polyprenylbenzoate <=> 2-Polyprenylphenol. 2-Polyprenylphenol + CO2 <=> 4-Hydroxy-3-polyprenylbenzoate (R04985, EC 4.1.1.98). Catalysed by 4-hydroxy-3-polyprenylbenzoate decarboxylase: PLANPX_1449; flavin prenyltransferase: PLANPX_4479.
- 2-Methoxy-6-all-trans-polyprenyl-1,4-benzoquinol <=> 5-Methoxy-2-methyl-3-(all-trans-polyprenyl)benzene-1,4-diol. S-Adenosyl-L-methionine + 2-Methoxy-6-all-trans-polyprenyl-1,4-benzoquinol <=> S-Adenosyl-L-homocysteine + 5-Methoxy-2-methyl-3-(all-trans-polyprenyl)benzene-1,4-diol (R09737, EC 2.1.1.201). Catalysed by demethylmenaquinone methyltransferase / 2-methoxy-6-polyprenyl-1,4-benzoquinol methylase: PLANPX_4478.
- Xylitol <=> D-Xylulose. Xylitol + NAD+ <=> D-Xylulose + NADH + H+ (R01896, EC 1.1.1.14). Catalysed by L-iditol 2-dehydrogenase: PLANPX_2557, PLANPX_5449.
- D-Xylulose <=> D-Xylulose 5-phosphate. ATP + D-Xylulose <=> ADP + D-Xylulose 5-phosphate (R01639, EC 2.7.1.17). Catalysed by xylulokinase: PLANPX_0868, PLANPX_2039.

Name of this pathway: Metabolic pathways - Lacipirellula parvula
KEGG pathway lpav01100
